One subsystem of Model Exported from COBRA Toolbox (FLAGlab/MetaPeNTACore), a genome-scale metabolic model of an organism or community that the file does not name: 3 reactions and 9 genes.
The model file names no subsystems; reactions are grouped by the subsystem or pathway that their identifiers have in BiGG, VMH, KEGG or MetaCyc, so a group may be only a fragment of its pathway.

1. 2.4.1.67-RXN
   raffinose + galactinol → stachyose + myo-inositol  (cytosol)
   Genes: G_PHVUL.001G214300 [PHVUL.001G214300]

2. 2.4.1.123-RXN
   UDP-alpha-D-galactose + myo-inositol → H+ + UDP + galactinol  (cytosol)
   Genes: G_PHVUL.007G203400 [PHVUL.007G203400] or G_PHVUL.001G215300 [PHVUL.001G215300] or G_PHVUL.001G223700 [PHVUL.001G223700]

3. 2.4.1.82-RXN
   sucrose + galactinol → raffinose + myo-inositol  (cytosol)
   Genes: G_PHVUL.003G168800 [PHVUL.003G168800] or G_PHVUL.009G171600 [PHVUL.009G171600] or G_PHVUL.009G175400 [PHVUL.009G175400] or G_PHVUL.004G007100 [PHVUL.004G007100] or G_PHVUL.007G253200 [PHVUL.007G253200]

Genes: G_PHVUL.001G214300, G_PHVUL.007G203400, G_PHVUL.001G215300, G_PHVUL.001G223700, G_PHVUL.003G168800, G_PHVUL.009G171600, G_PHVUL.009G175400, G_PHVUL.004G007100, G_PHVUL.007G253200

Subsystem: Galactose metabolism